Cardiolipin Biosynthesis CL(8:0/17:0/i-19:0/24:0) (SMP0302179, PW307822)

Organism: Mus musculus
Category: Metabolite Pathway / Metabolic
Propagated by homology from PW225858

Description
Cardiolipin (CL) is an important component of the inner mitochondrial membrane where it constitutes about 20% of the total lipid composition. It is essential for the optimal function of numerous enzymes that are involved in mitochondrial energy metabolism (Wikipedia). Cardiolipin biosynthesis occurs mainly in the mitochondria, but there also exists an alternative synthesis route for CDP-diacylglycerol that takes place in the endoplasmic reticulum. This second route may supplement this pathway. All membrane-localized enzymes are coloured dark green in the image. First, dihydroxyacetone phosphate (or glycerone phosphate) from glycolysis is used by the cytosolic enzyme glycerol-3-phosphate dehydrogenase [NAD(+)] to synthesize sn-glycerol 3-phosphate. Second, the mitochondrial outer membrane enzyme glycerol-3-phosphate acyltransferase esterifies an acyl-group to the sn-1 position of sn-glycerol 3-phosphate to form 1-acyl-sn-glycerol 3-phosphate (lysophosphatidic acid or LPA). Third, the enzyme 1-acyl-sn-glycerol-3-phosphate acyltransferase converts LPA into phosphatidic acid (PA or 1,2-diacyl-sn-glycerol 3-phosphate) by esterifying an acyl-group to the sn-2 position of the glycerol backbone. PA is then transferred to the inner mitochondrial membrane to continue cardiolipin synthesis. Fourth, magnesium-dependent phosphatidate cytidylyltransferase catalyzes the conversion of PA into CDP-diacylglycerol. Fifth, CDP-diacylglycerol--glycerol-3-phosphate 3-phosphatidyltransferase synthesizes phosphatidylglycerophosphate (PGP). Sixth, phosphatidylglycerophosphatase and protein-tyrosine phosphatase dephosphorylates PGP to form phosphatidylglycerol (PG). Last, cardiolipin synthase catalyzes the synthesis of cardiolipin by transferring a phosphatidyl group from a second CDP-diacylglycerol to PG. It requires a divalent metal cation cofactor.

References
PMID 3027100, PMID 3755721, PMID 3015943, PMID 1721057, PMID 16682971, PMID 16141072